filtered-Reactions.tbl (DriesClose/Validation-PaRMMoSaHN): ubiquinol-7 biosynthesis (prokaryotic)
Organism: an organism or community that the file does not name
4 reactions and 1 gene.

1. rxn03391 (rxn03391_c0), EC 2.1.1.201
   S-Adenosyl-L-methionine + 2-Hexaprenyl-6-methoxy-1,4-benzoquinone -> H+ + S-Adenosyl-homocysteine + 2-Hexaprenyl-3-methyl-6-methoxy-1,4-benzoquinone  (cytosol)
   Genes: MAHDIM_09405

2. rxn03397_c0, EC 2.1.1.201
   S-Adenosyl-L-methionine + 2-Octaprenyl-6-methoxy-1,4-benzoquinone -> H+ + S-Adenosyl-homocysteine + 2-Octaprenyl-3-methyl-6-methoxy-1,4-benzoquinone  (cytosol)
   Genes: MAHDIM_09405

3. 2-Octaprenyl-6-methoxy-benzoquinol methylase (rxn09039_c0), EC 2.1.1.201
   S-Adenosyl-L-methionine + 2-Octaprenyl-6-methoxy-1,4-benzoquinol -> H+ + S-Adenosyl-homocysteine + 2-Octaprenyl3-methyl-6-methoxy- 1,4-benzoquinol  (cytosol)
   Genes: MAHDIM_09405

4. R08774 (rxn15783_c0), EC 2.1.1.201
   S-Adenosyl-L-methionine + 2-Polyprenyl-6-methoxy-1,4-benzoquinone -> H+ + S-Adenosyl-homocysteine + 2-Polyprenyl-3-methyl-6-methoxy-1,4-benzoquinone  (cytosol)
   Genes: MAHDIM_09405